AGORA2 Staphylococcus aureus M0455: Urea cycle
Organism: Staphylococcus aureus M0455
6 reactions and 7 genes.

reaction | equation | compartment | EC | gene rule | PMID
ACGS: N-acetylglutamate synthase | Acetyl-CoA + L-glutamate → N-acetyl-L-glutamate(2-) + CoA + H+ | cytosol | 2.3.1.1 | 1224931.3.2231_19_1.peg or 1224931.3.2231_19_1.peg | -
ACODAr: Acetylornithine deacetylase, reversible | N(2)-acetyl-L-ornithine + H2O ⇌ Acetate + Ornithine | cytosol | 3.5.1.14, 3.5.1.16 | 1224931.3.2233_15.peg or 1224931.3.378.peg | -
OCBT: ornithine carbamoyltransferase | Carbamoyl phosphate + Ornithine ⇌ L-citrulline + H+ + phosphate | cytosol | 2.1.3.3 | 1224931.3.2028_21.peg or 1224931.3.653_21.peg | -
AGPR: N-acetyl-g-glutamyl-phosphate reductase | 2-acetamido-5-oxopentanoate + NADP+ + phosphate ⇌ N-acetyl-L-gamma-glutamyl phosphate(3-) + H+ + NADPH | cytosol | 1.2.1.38 | 1224931.3.2230.peg | -
ARGN: Arginase | L-arginine + H2O → Ornithine + Urea | cytosol | 3.5.3.1 | B964_RS11820 | -
SPMS: Spermidine Synthase | S-Adenosylmethioninamine + Putrescine → 5-Methylthioadenosine + H+ + Spermidine | cytosol | 2.5.1.16 | - | -